# Cardiolipin Biosynthesis CL(i-13:0/i-12:0/18:2(9Z,11Z)/i-12:0) (SMP0056891, PW057812)

Organism: Homo sapiens
Category: Disease

## Description
Cardiolipin (CL) is an important component of the inner mitochondrial membrane where it constitutes about 20% of the total lipid composition. It is essential for the optimal function of numerous enzymes that are involved in mitochondrial energy metabolism. (Wikipedia) Cardiolipin biosynthesis occurs mainly in the mitochondria, but there also exists an alternative synthesis route for CDP-diacylglycerol that takes place in the endoplasmic reticulum. This second route may supplement this pathway. All membrane-localized enzymes are coloured dark green in the image. First, dihydroxyacetone phosphate (or glycerone phosphate) from glycolysis is used by the cytosolic enzyme glycerol-3-phosphate dehydrogenase [NAD(+)] to synthesize sn-glycerol 3-phosphate. Second, the mitochondrial outer membrane enzyme glycerol-3-phosphate acyltransferase esterifies an acyl-group to the sn-1 position of sn-glycerol 3-phosphate to form 1-acyl-sn-glycerol 3-phosphate (lysophosphatidic acid or LPA). Third, the enzyme 1-acyl-sn-glycerol-3-phosphate acyltransferase converts LPA into phosphatidic acid (PA or 1,2-diacyl-sn-glycerol 3-phosphate) by esterifying an acyl-group to the sn-2 position of the glycerol backbone. PA is then transferred to the inner mitochondrial membrane to continue cardiolipin synthesis. Fourth, magnesium-dependent phosphatidate cytidylyltransferase catalyzes the conversion of PA into CDP-diacylglycerol. Fifth, CDP-diacylglycerol--glycerol-3-phosphate 3-phosphatidyltransferase synthesizes phosphatidylglycerophosphate (PGP). Sixth, phosphatidylglycerophosphatase and protein-tyrosine phosphatase dephosphorylates PGP to form phosphatidylglycerol (PG). Last, cardiolipin synthase catalyzes the synthesis of cardiolipin by transferring a phosphatidyl group from a second CDP-diacylglycerol to PG. It requires a divalent metal cation cofactor. Newly synthesized cardiolipins undergo remodeling, a process carried out by the enzyme tafazzin. A mutated tafazzin gene disrupts this post-synthetic remodeling and causes Barth syndrome (BTHS), an X-linked human disease (PMID: 16973164). BTHS patients seem to lack acyl specificity and consequently, many potential cardiolipin species can exist (PMID: 16226238).

## Proteins
Phosphatidate cytidylyltransferase 2 (CDS2, O95674); Cardiolipin synthase (CRLS1, Q9UJA2); CDP-diacylglycerol--glycerol-3-phosphate 3-phosphatidyltransferase, mitochondrial (PGS1, Q32NB8); Glycerol-3-phosphate acyltransferase 1, mitochondrial (GPAM, Q9HCL2); Glycerol-3-phosphate dehydrogenase [NAD(+)], cytoplasmic (GPD1, P21695); Phosphatidylglycerophosphatase and protein-tyrosine phosphatase 1 (PTPMT1, Q8WUK0); 1-acyl-sn-glycerol-3-phosphate acyltransferase epsilon (AGPAT5, Q9NUQ2)

## Metabolites
CDP-DG(18:2(9Z,11Z)/i-12:0); CDP-DG(i-13:0/i-12:0); CL(i-13:0/i-12:0/18:2(9Z,11Z)/i-12:0); Coenzyme A; Cytidine monophosphate; Cytidine triphosphate; Dihydroxyacetone phosphate; Glycerol 3-phosphate; Hydrogen Ion; Isododecanoyl-CoA; Isotridecanoyl-CoA; LPA(i-13:0/0:0); NAD; NADH; PA(i-13:0/i-12:0); PG(i-13:0/i-12:0); PGP(i-13:0/i-12:0); Phosphate; Pyrophosphate; Water

## Steps
1. NADH + Dihydroxyacetone phosphate + Hydrogen Ion => NAD + Glycerol 3-phosphate; catalysed by Glycerol-3-phosphate dehydrogenase [NAD(+)], cytoplasmic (GPD1)
2. Isotridecanoyl-CoA + Glycerol 3-phosphate => Coenzyme A + LPA(i-13:0/0:0); catalysed by Glycerol-3-phosphate acyltransferase 1, mitochondrial (GPAM)
3. LPA(i-13:0/0:0) + Isododecanoyl-CoA => Coenzyme A + PA(i-13:0/i-12:0); catalysed by 1-acyl-sn-glycerol-3-phosphate acyltransferase epsilon (AGPAT5)
4. Cytidine triphosphate + PA(i-13:0/i-12:0) => CDP-DG(i-13:0/i-12:0) + Pyrophosphate; catalysed by Phosphatidate cytidylyltransferase 2 (CDS2); EC 2.7.7.41
5. CDP-DG(i-13:0/i-12:0) + Glycerol 3-phosphate => Cytidine monophosphate + PGP(i-13:0/i-12:0); catalysed by CDP-diacylglycerol--glycerol-3-phosphate 3-phosphatidyltransferase, mitochondrial (PGS1); EC 2.7.8.5
6. Water + PGP(i-13:0/i-12:0) => PG(i-13:0/i-12:0) + Phosphate; catalysed by Phosphatidylglycerophosphatase and protein-tyrosine phosphatase 1 (PTPMT1)
7. CDP-DG(18:2(9Z,11Z)/i-12:0) + PG(i-13:0/i-12:0) => Cytidine monophosphate + CL(i-13:0/i-12:0/18:2(9Z,11Z)/i-12:0); catalysed by Cardiolipin synthase (CRLS1)

## Linked pathways
Glycolysis via Dihydroxyacetone phosphate

## References
PMID 16678169, PMID 21173190, PMID 22409430, PMID 18238778, PMID 16460752, PMID 24549054, PMID 7772607, PMID 14702039, PMID 17974005